One subsystem of No description (dengxiao01/model_contorl), a genome-scale metabolic model of Synechocystis sp. PCC 6803 substr. Kazusa: 8 reactions and 9 genes.
The model file names no subsystems; reactions are grouped by the subsystem or pathway that their identifiers have in BiGG, VMH, KEGG or MetaCyc, so a group may be only a fragment of its pathway.

reaction | equation | compartment | EC | gene rule | PMID
mnxr104378 | H(+) + 3-dehydroshikimate + NADPH <=> NADP(+) + shikimate | generic compartment 1 | 1.1.1.25, 1.1.1.282 | aroE;slr1559 | -
mnxr104379 | 3-phosphoshikimate + H(+) + ADP <=> ATP + shikimate | generic compartment 1 | 2.7.1.71 | aroK;sll1669 | -
mnxr145290 | CO2 + (1S,2R)-1-C-(indol-3-yl)glycerol 3-phosphate + H2O <=> 1-(2-carboxyphenylamino)-1-deoxy-D-ribulose 5-phosphate + H(+) | generic compartment 1 | 4.1.1.48 | trpC;slr0546 | -
mnxr153354 | 7-phospho-2-dehydro-3-deoxy-D-arabino-heptonate <=> 3-dehydroquinate + phosphate | generic compartment 1 | 4.2.3.4 | aroB;slr2130 | -
mnxr153359 | 3-dehydroshikimate + H2O <=> 3-dehydroquinate | generic compartment 1 | 4.2.1.10 | aroQ;sll1112 | -
mnxr190678 | 5-phospho-alpha-D-ribose 1-diphosphate + anthranilate <=> diphosphate + N-(5-phospho-beta-D-ribosyl)anthranilate | generic compartment 1 | 2.4.2.18 | trpD;slr1867 | -
mnxr95843 | anthranilate + H(+) + pyruvate + L-glutamate <=> chorismate + L-glutamine | generic compartment 1 | 4.1.3.27 | trpE2;slr1979 or trpE;slr0738 | -
mnxr96709 | 5-O-(1-carboxyvinyl)-3-phosphoshikimate <=> chorismate + phosphate | generic compartment 1 | 4.2.3.5 | aroC;sll1747 | -

Genes: aroE;slr1559, aroK;sll1669, trpC;slr0546, aroB;slr2130, aroQ;sll1112, trpD;slr1867, trpE2;slr1979, trpE;slr0738, aroC;sll1747

Subsystem: Tyrosine, Tryptophan, and Phenylalanine Metabolism